A KEGG organism pathway
Organism: Gloeothece verrucosa (Prokaryotes > Bacteria > Cyanobacteriota > Gloeothece) (part 1 of 3)
Genes are placed on KEGG's reference pathway by orthology. The organism may not use every step.

Reaction sequence 1:
(1) Pyruvate <=> (S)-2-Acetolactate. (S)-2-Acetolactate + CO2 <=> 2 Pyruvate (R00226, EC 2.2.1.6). Catalysed by acetolactate synthase I/II/III large subunit: Cyan7822_0032, Cyan7822_0349, Cyan7822_5298, Cyan7822_6010; acetolactate synthase I/III small subunit: Cyan7822_2835.
(2) (S)-2-Acetolactate <=> 3-Hydroxy-3-methyl-2-oxobutanoic acid (R05071, EC 1.1.1.86). Catalysed by ketol-acid reductoisomerase: Cyan7822_0132.
(3) 3-Hydroxy-3-methyl-2-oxobutanoic acid <=> (R)-2,3-Dihydroxy-3-methylbutanoate. (R)-2,3-Dihydroxy-3-methylbutanoate + NADP+ <=> 3-Hydroxy-3-methyl-2-oxobutanoic acid + NADPH + H+ (R04440, EC 1.1.1.86). Catalysed by ketol-acid reductoisomerase: Cyan7822_0132.
- Alternative to steps 2-3: (S)-2-Acetolactate => (R)-2,3-Dihydroxy-3-methylbutanoate. (R)-2,3-Dihydroxy-3-methylbutanoate + NADP+ <=> (S)-2-Acetolactate + NADPH + H+ (R04439, EC 1.1.1.86). Catalysed by ketol-acid reductoisomerase: Cyan7822_0132.
(4) (R)-2,3-Dihydroxy-3-methylbutanoate <=> 3-Methyl-2-oxobutanoic acid. (R)-2,3-Dihydroxy-3-methylbutanoate <=> 3-Methyl-2-oxobutanoic acid + H2O (R04441, EC 4.2.1.9). Catalysed by dihydroxy-acid dehydratase: Cyan7822_2212.
(5) 3-Methyl-2-oxobutanoic acid <=> L-Valine. L-Valine + 2-Oxoglutarate <=> 3-Methyl-2-oxobutanoic acid + L-Glutamate (R01214, EC 2.6.1.42). Catalysed by branched-chain amino acid aminotransferase: Cyan7822_1191.
(6) New starting compound: 2-Oxobutanoate <=> (S)-2-Aceto-2-hydroxybutanoate. Pyruvate + 2-Oxobutanoate <=> (S)-2-Aceto-2-hydroxybutanoate + CO2 (R08648, EC 2.2.1.6). Catalysed by acetolactate synthase I/II/III large subunit: Cyan7822_0032, Cyan7822_0349, Cyan7822_5298, Cyan7822_6010; acetolactate synthase I/III small subunit: Cyan7822_2835.
(7) (S)-2-Aceto-2-hydroxybutanoate <=> (R)-3-Hydroxy-3-methyl-2-oxopentanoate (R05069, EC 1.1.1.86). Catalysed by ketol-acid reductoisomerase: Cyan7822_0132.
(8) (R)-3-Hydroxy-3-methyl-2-oxopentanoate <=> (R)-2,3-Dihydroxy-3-methylpentanoate. (R)-2,3-Dihydroxy-3-methylpentanoate + NADP+ <=> (R)-3-Hydroxy-3-methyl-2-oxopentanoate + NADPH + H+ (R05068, EC 1.1.1.86). Catalysed by ketol-acid reductoisomerase: Cyan7822_0132.
(9) (R)-2,3-Dihydroxy-3-methylpentanoate <=> (S)-3-Methyl-2-oxopentanoic acid. (R)-2,3-Dihydroxy-3-methylpentanoate <=> (S)-3-Methyl-2-oxopentanoic acid + H2O (R05070, EC 4.2.1.9). Catalysed by dihydroxy-acid dehydratase: Cyan7822_2212.
(10) (S)-3-Methyl-2-oxopentanoic acid <=> L-Isoleucine. L-Isoleucine + 2-Oxoglutarate <=> (S)-3-Methyl-2-oxopentanoic acid + L-Glutamate (R02199, EC 2.6.1.42). Catalysed by branched-chain amino acid aminotransferase: Cyan7822_1191.

Reaction sequence 2:
(1) L-Glutamate <=> L-Glutamyl-tRNA(Glu). tRNA(Glu) + L-Glutamate + ATP <=> L-Glutamyl-tRNA(Glu) + Diphosphate + AMP (R05578, EC 6.1.1.17). Catalysed by glutamyl-tRNA synthetase: Cyan7822_1844.
(2) L-Glutamyl-tRNA(Glu) <=> (S)-4-Amino-5-oxopentanoate. L-Glutamyl-tRNA(Glu) + NADPH + H+ <=> (S)-4-Amino-5-oxopentanoate + tRNA(Glu) + NADP+ (R04109, EC 1.2.1.70). Catalysed by glutamyl-tRNA reductase: Cyan7822_2918.
(3) (S)-4-Amino-5-oxopentanoate <=> 5-Aminolevulinate. 5-Aminolevulinate <=> (S)-4-Amino-5-oxopentanoate (R02272, EC 5.4.3.8). Catalysed by glutamate-1-semialdehyde 2,1-aminomutase: Cyan7822_2823.
(4) 5-Aminolevulinate <=> Porphobilinogen. 2 5-Aminolevulinate <=> Porphobilinogen + 2 H2O (R00036, EC 4.2.1.24). Catalysed by porphobilinogen synthase: Cyan7822_0201.
(5) Porphobilinogen <=> Hydroxymethylbilane. 4 Porphobilinogen + H2O <=> Hydroxymethylbilane + 4 Ammonia (R00084, EC 2.5.1.61). Catalysed by hydroxymethylbilane synthase: Cyan7822_4955.
(6) Hydroxymethylbilane <=> Uroporphyrinogen III. Hydroxymethylbilane <=> Uroporphyrinogen III + H2O (R03165, EC 4.2.1.75). Catalysed by uroporphyrinogen-III synthase: Cyan7822_5458; uroporphyrinogen III methyltransferase / synthase: Cyan7822_4228.
(7) Uroporphyrinogen III <=> Coproporphyrinogen III. Uroporphyrinogen III <=> Coproporphyrinogen III + 4 CO2 (R03197, EC 4.1.1.37). Catalysed by uroporphyrinogen decarboxylase: Cyan7822_1006.
(8) Coproporphyrinogen III <=> Protoporphyrinogen IX. Coproporphyrinogen III + Oxygen <=> Protoporphyrinogen IX + 2 CO2 + 2 H2O (R03220, EC 1.3.3.3). Catalysed by coproporphyrinogen III oxidase: Cyan7822_1765. Alternatively: Coproporphyrinogen III + 2 S-Adenosyl-L-methionine <=> Protoporphyrinogen IX + 2 CO2 + 2 L-Methionine + 2 5'-Deoxyadenosine (R06895, EC 1.3.98.3). Catalysed by oxygen-independent coproporphyrinogen III oxidase: Cyan7822_0263, Cyan7822_4261.
(9) Protoporphyrinogen IX => Protoporphyrin. Protoporphyrinogen IX + 3 Acceptor <=> Protoporphyrin + 3 Reduced acceptor (R12605, EC 1.3.99.-). Catalysed by protoporphyrinogen IX oxidase: Cyan7822_1234.
(10) Protoporphyrin <=> Heme. Protoporphyrin + Fe2+ <=> Heme + 2 H+ (R00310, EC 4.98.1.1). Catalysed by protoporphyrin/coproporphyrin ferrochelatase: Cyan7822_2265, Cyan7822_3652.

Reaction sequence 3 (genes listed for only part of it):
(1) Chorismate <=> Isochorismate (R01717, EC 5.4.4.2). Catalysed by menaquinone-specific isochorismate synthase: Cyan7822_0436.
(2) Isochorismate <=> 2-Succinyl-5-enolpyruvyl-6-hydroxy-3-cyclohexene-1-carboxylate. Isochorismate + 2-Oxoglutarate <=> 2-Succinyl-5-enolpyruvyl-6-hydroxy-3-cyclohexene-1-carboxylate + CO2 (R08165, EC 2.2.1.9). Catalysed by 2-succinyl-5-enolpyruvyl-6-hydroxy-3-cyclohexene-1-carboxylate synthase: Cyan7822_2216.
(3) 2-Succinyl-5-enolpyruvyl-6-hydroxy-3-cyclohexene-1-carboxylate <=> (1R,6R)-6-Hydroxy-2-succinylcyclohexa-2,4-diene-1-carboxylate. 2-Succinyl-5-enolpyruvyl-6-hydroxy-3-cyclohexene-1-carboxylate <=> (1R,6R)-6-Hydroxy-2-succinylcyclohexa-2,4-diene-1-carboxylate + Pyruvate (R08166, EC 4.2.99.20). Catalysed by 2-succinyl-6-hydroxy-2,4-cyclohexadiene-1-carboxylate synthase: Cyan7822_5848.
(4) (1R,6R)-6-Hydroxy-2-succinylcyclohexa-2,4-diene-1-carboxylate <=> 2-Succinylbenzoate. 2-Succinylbenzoate + H2O <=> (1R,6R)-6-Hydroxy-2-succinylcyclohexa-2,4-diene-1-carboxylate (R04031, EC 4.2.1.113). Catalysed by o-succinylbenzoate synthase: Cyan7822_5849.
(5) 2-Succinylbenzoate <=> 2-Succinylbenzoyl-CoA. ATP + 2-Succinylbenzoate + CoA <=> AMP + Diphosphate + 2-Succinylbenzoyl-CoA (R04030, EC 6.2.1.26). Catalysed by o-succinylbenzoate---CoA ligase: Cyan7822_4594.
(6) 2-Succinylbenzoyl-CoA <=> 1,4-Dihydroxy-2-naphthoyl-CoA. 2-Succinylbenzoyl-CoA <=> 1,4-Dihydroxy-2-naphthoyl-CoA + H2O (R07263, EC 4.1.3.36). Catalysed by naphthoate synthase: Cyan7822_3453.
(7) 1,4-Dihydroxy-2-naphthoyl-CoA <=> 1,4-Dihydroxy-2-naphthoate. 1,4-Dihydroxy-2-naphthoyl-CoA + H2O <=> 1,4-Dihydroxy-2-naphthoate + CoA (R07262, EC 3.1.2.28). Catalysed by 1,4-dihydroxy-2-naphthoyl-CoA hydrolase: Cyan7822_2386.
(8) 1,4-Dihydroxy-2-naphthoate => 2-Carboxy-1,4-naphthoquinone. Reaction R12254. No gene is listed for this step.
(9) 2-Carboxy-1,4-naphthoquinone + Phytyl diphosphate <=> 2-Phytyl-1,4-naphthoquinone. Phytyl diphosphate + 2-Carboxy-1,4-naphthoquinone <=> 2-Phytyl-1,4-naphthoquinone + Diphosphate + CO2 (R12255, EC 2.5.1.130). Catalysed by 2-carboxy-1,4-naphthoquinone phytyltransferase: Cyan7822_0437.
(10) 2-Phytyl-1,4-naphthoquinone <=> Demethylphylloquinol. 2-Phytyl-1,4-naphthoquinone + NADPH + H+ <=> Demethylphylloquinol + NADP+ (R11061, EC 1.6.5.12). Catalysed by demethylphylloquinone reductase: Cyan7822_0200, Cyan7822_1479.
(11) Demethylphylloquinol <=> Phylloquinol. Demethylphylloquinol + S-Adenosyl-L-methionine <=> Phylloquinol + S-Adenosyl-L-homocysteine (R04994, EC 2.1.1.329). Catalysed by demethylphylloquinol methyltransferase: Cyan7822_5318.

Reaction sequence 4:
(1) D-Glyceraldehyde 3-phosphate + Pyruvate <=> 1-Deoxy-D-xylulose 5-phosphate. Pyruvate + D-Glyceraldehyde 3-phosphate <=> 1-Deoxy-D-xylulose 5-phosphate + CO2 (R05636, EC 2.2.1.7). Catalysed by 1-deoxy-D-xylulose-5-phosphate synthase: Cyan7822_0988.
(2) 1-Deoxy-D-xylulose 5-phosphate <=> 2-C-Methyl-D-erythritol 4-phosphate. 2-C-Methyl-D-erythritol 4-phosphate + NADP+ <=> 1-Deoxy-D-xylulose 5-phosphate + NADPH + H+ (R05688, EC 1.1.1.267). Catalysed by 1-deoxy-D-xylulose-5-phosphate reductoisomerase: Cyan7822_4633.
(3) 2-C-Methyl-D-erythritol 4-phosphate <=> 4-(Cytidine 5'-diphospho)-2-C-methyl-D-erythritol. 2-C-Methyl-D-erythritol 4-phosphate + CTP <=> 4-(Cytidine 5'-diphospho)-2-C-methyl-D-erythritol + Diphosphate (R05633, EC 2.7.7.60). Catalysed by 2-C-methyl-D-erythritol 4-phosphate cytidylyltransferase: Cyan7822_0322.
(4) 4-(Cytidine 5'-diphospho)-2-C-methyl-D-erythritol <=> 2-Phospho-4-(cytidine 5'-diphospho)-2-C-methyl-D-erythritol. 4-(Cytidine 5'-diphospho)-2-C-methyl-D-erythritol + ATP <=> 2-Phospho-4-(cytidine 5'-diphospho)-2-C-methyl-D-erythritol + ADP (R05634, EC 2.7.1.148). Catalysed by 4-diphosphocytidyl-2-C-methyl-D-erythritol kinase: Cyan7822_0696.
(5) 2-Phospho-4-(cytidine 5'-diphospho)-2-C-methyl-D-erythritol <=> 2-C-Methyl-D-erythritol 2,4-cyclodiphosphate. 2-Phospho-4-(cytidine 5'-diphospho)-2-C-methyl-D-erythritol <=> 2-C-Methyl-D-erythritol 2,4-cyclodiphosphate + CMP (R05637, EC 4.6.1.12). Catalysed by 2-C-methyl-D-erythritol 2,4-cyclodiphosphate synthase: Cyan7822_0609.
(6) 2-C-Methyl-D-erythritol 2,4-cyclodiphosphate <=> 1-Hydroxy-2-methyl-2-butenyl 4-diphosphate. 2-C-Methyl-D-erythritol 2,4-cyclodiphosphate + 2 Reduced ferredoxin <=> 1-Hydroxy-2-methyl-2-butenyl 4-diphosphate + H2O + 2 Oxidized ferredoxin (R08689, EC 1.17.7.1). Catalysed by (E)-4-hydroxy-3-methylbut-2-enyl-diphosphate synthase: Cyan7822_1548. Alternatively: 1-Hydroxy-2-methyl-2-butenyl 4-diphosphate + H2O + Oxidized flavodoxin <=> 2-C-Methyl-D-erythritol 2,4-cyclodiphosphate + Reduced flavodoxin (R10859, EC 1.17.7.3). Catalysed by (E)-4-hydroxy-3-methylbut-2-enyl-diphosphate synthase: Cyan7822_1548.
(7) 1-Hydroxy-2-methyl-2-butenyl 4-diphosphate <=> Isopentenyl diphosphate. 1-Hydroxy-2-methyl-2-butenyl 4-diphosphate + 2 Reduced ferredoxin + 2 H+ <=> Isopentenyl diphosphate + 2 Oxidized ferredoxin + H2O (R05884, EC 1.17.7.4). Catalysed by 4-hydroxy-3-methylbut-2-en-1-yl diphosphate reductase: Cyan7822_3197.
(8) Isopentenyl diphosphate <=> Dimethylallyl diphosphate (R01123, EC 5.3.3.2). Catalysed by isopentenyl-diphosphate Delta-isomerase: Cyan7822_3503.

Reaction sequence 5:
(1) L-Aspartate <=> 4-Phospho-L-aspartate. ATP + L-Aspartate <=> ADP + 4-Phospho-L-aspartate (R00480, EC 2.7.2.4). Catalysed by aspartate kinase: Cyan7822_2287.
(2) 4-Phospho-L-aspartate <=> L-Aspartate 4-semialdehyde. L-Aspartate 4-semialdehyde + Orthophosphate + NADP+ <=> 4-Phospho-L-aspartate + NADPH + H+ (R02291, EC 1.2.1.11). Catalysed by aspartate-semialdehyde dehydrogenase: Cyan7822_1774.
(3) L-Aspartate 4-semialdehyde <=> (2S,4S)-4-Hydroxy-2,3,4,5-tetrahydrodipicolinate. L-Aspartate 4-semialdehyde + Pyruvate <=> (2S,4S)-4-Hydroxy-2,3,4,5-tetrahydrodipicolinate + H2O (R10147, EC 4.3.3.7). Catalysed by 4-hydroxy-tetrahydrodipicolinate synthase: Cyan7822_1775.
(4) (2S,4S)-4-Hydroxy-2,3,4,5-tetrahydrodipicolinate <=> 2,3,4,5-Tetrahydrodipicolinate. 2,3,4,5-Tetrahydrodipicolinate + NAD+ + H2O <=> (2S,4S)-4-Hydroxy-2,3,4,5-tetrahydrodipicolinate + NADH + H+ (R04198, EC 1.17.1.8). Catalysed by 4-hydroxy-tetrahydrodipicolinate reductase: Cyan7822_3761. Alternatively: 2,3,4,5-Tetrahydrodipicolinate + NADP+ + H2O <=> (2S,4S)-4-Hydroxy-2,3,4,5-tetrahydrodipicolinate + NADPH + H+ (R04199, EC 1.17.1.8). Catalysed by 4-hydroxy-tetrahydrodipicolinate reductase: Cyan7822_3761.
(5) 2,3,4,5-Tetrahydrodipicolinate <=> LL-2,6-Diaminoheptanedioate. LL-2,6-Diaminoheptanedioate + 2-Oxoglutarate <=> 2,3,4,5-Tetrahydrodipicolinate + L-Glutamate + H2O (R07613, EC 2.6.1.83). Catalysed by LL-diaminopimelate aminotransferase: Cyan7822_1631, Cyan7822_1964.
(6) LL-2,6-Diaminoheptanedioate <=> meso-2,6-Diaminoheptanedioate (R02735, EC 5.1.1.7). Catalysed by diaminopimelate epimerase: Cyan7822_4186.
(7) meso-2,6-Diaminoheptanedioate <=> L-Lysine. meso-2,6-Diaminoheptanedioate <=> L-Lysine + CO2 (R00451, EC 4.1.1.20). Catalysed by diaminopimelate decarboxylase: Cyan7822_1153, Cyan7822_6492.

Reaction sequence 6:
(1) Chorismate <=> Anthranilate. Chorismate + Ammonia <=> Anthranilate + Pyruvate + H2O (R00985, EC 4.1.3.27). Catalysed by anthranilate synthase component I: Cyan7822_2987; anthranilate synthase component II: Cyan7822_5560; anthranilate synthase: Cyan7822_2402. Alternatively: Chorismate + L-Glutamine <=> Anthranilate + Pyruvate + L-Glutamate (R00986, EC 4.1.3.27). Catalysed by anthranilate synthase component I: Cyan7822_2987; anthranilate synthase component II: Cyan7822_5560; anthranilate synthase: Cyan7822_2402.
(2) Anthranilate <=> N-(5-Phospho-D-ribosyl)anthranilate. N-(5-Phospho-D-ribosyl)anthranilate + Diphosphate <=> Anthranilate + 5-Phospho-alpha-D-ribose 1-diphosphate (R01073, EC 2.4.2.18). Catalysed by anthranilate phosphoribosyltransferase: Cyan7822_2398, Cyan7822_2513.
(3) N-(5-Phospho-D-ribosyl)anthranilate <=> 1-(2-Carboxyphenylamino)-1-deoxy-D-ribulose 5-phosphate (R03509, EC 5.3.1.24). Catalysed by phosphoribosylanthranilate isomerase: Cyan7822_3381.
(4) 1-(2-Carboxyphenylamino)-1-deoxy-D-ribulose 5-phosphate <=> Indoleglycerol phosphate. 1-(2-Carboxyphenylamino)-1-deoxy-D-ribulose 5-phosphate <=> Indoleglycerol phosphate + CO2 + H2O (R03508, EC 4.1.1.48). Catalysed by indole-3-glycerol phosphate synthase: Cyan7822_1287, Cyan7822_2401.
(5) Indoleglycerol phosphate <=> L-Tryptophan. L-Serine + Indoleglycerol phosphate <=> L-Tryptophan + D-Glyceraldehyde 3-phosphate + H2O (R02722, EC 4.2.1.20). Catalysed by tryptophan synthase alpha chain: Cyan7822_2350, Cyan7822_2400; tryptophan synthase beta chain: Cyan7822_1283, Cyan7822_2399; tryptophan synthase beta chain: Cyan7822_2052.

Reaction sequence 7:
(1) Acetyl-CoA + Oxaloacetate <=> Citrate. Citrate + CoA <=> Acetyl-CoA + H2O + Oxaloacetate (R00351, EC 2.3.3.1). Catalysed by citrate synthase: Cyan7822_2117.
(2) Citrate <=> cis-Aconitate. Citrate <=> cis-Aconitate + H2O (R01325, EC 4.2.1.3). Catalysed by aconitate hydratase 2 / 2-methylisocitrate dehydratase: Cyan7822_0752.
(3) cis-Aconitate <=> Isocitrate. Isocitrate <=> cis-Aconitate + H2O (R01900, EC 4.2.1.3). Catalysed by aconitate hydratase 2 / 2-methylisocitrate dehydratase: Cyan7822_0752.
(4) Isocitrate <=> Glyoxylate. Isocitrate <=> Succinate + Glyoxylate (R00479, EC 4.1.3.1). Catalysed by isocitrate/methylisocitrate lyase: Cyan7822_2461.
(5) Acetyl-CoA + Glyoxylate <=> (S)-Malate. (S)-Malate + CoA <=> Acetyl-CoA + H2O + Glyoxylate (R00472, EC 2.3.3.9). Catalysed by malate synthase: Cyan7822_2460.
(6) (S)-Malate <=> Oxaloacetate. (S)-Malate + NAD+ <=> Oxaloacetate + NADH + H+ (R00342, EC 1.1.1.37). Catalysed by malate dehydrogenase: Cyan7822_3004.

Reaction sequence 8:
(1) L-Aspartate <=> 4-Phospho-L-aspartate. Reaction R00480 (Cyan7822_2287), as in step 1 of reaction sequence 5.
(2) 4-Phospho-L-aspartate <=> L-Aspartate 4-semialdehyde. Reaction R02291 (Cyan7822_1774), as in step 2 of reaction sequence 5.
(3) L-Aspartate 4-semialdehyde <=> L-Homoserine. L-Homoserine + NAD+ <=> L-Aspartate 4-semialdehyde + NADH + H+ (R01773, EC 1.1.1.3). Catalysed by homoserine dehydrogenase: Cyan7822_1985. Alternatively: L-Homoserine + NADP+ <=> L-Aspartate 4-semialdehyde + NADPH + H+ (R01775, EC 1.1.1.3). Catalysed by homoserine dehydrogenase: Cyan7822_1985.
(4) L-Homoserine <=> O-Phospho-L-homoserine. ATP + L-Homoserine <=> ADP + O-Phospho-L-homoserine (R01771, EC 2.7.1.39). Catalysed by homoserine kinase: Cyan7822_1371.
(5) O-Phospho-L-homoserine <=> L-Threonine. O-Phospho-L-homoserine + H2O <=> L-Threonine + Orthophosphate (R01466, EC 4.2.3.1). Catalysed by threonine synthase: Cyan7822_1715, Cyan7822_3332.

Reaction sequence 9:
(1) D-Glucose 1-phosphate <=> ADP-glucose. ATP + D-Glucose 1-phosphate <=> Diphosphate + ADP-glucose (R00948, EC 2.7.7.27). Catalysed by glucose-1-phosphate adenylyltransferase: Cyan7822_2049.
(2) ADP-glucose <=> Amylose. ADP-glucose + Amylose <=> ADP + Amylose (R02421, EC 2.4.1.21). Catalysed by starch synthase: Cyan7822_2570, Cyan7822_4734.
(3) Amylose <=> Starch (R02110, EC 2.4.1.18). Catalysed by 1,4-alpha-glucan branching enzyme: Cyan7822_1547, Cyan7822_2459, Cyan7822_2889, Cyan7822_5078; 1,4-alpha-glucan branching enzyme: Cyan7822_1891.
(4) Starch <=> Maltodextrin. Starch + n H2O <=> (n+1) Maltodextrin (R11261, EC 3.2.1.68). Catalysed by isoamylase: Cyan7822_1108, Cyan7822_3254, Cyan7822_6005.
(5) Maltodextrin <=> 1-alpha-D-[(1->4)-alpha-D-Glucosyl](n-1)-alpha-D-glucopyranoside (R01824, EC 5.4.99.15). Catalysed by (1->4)-alpha-D-glucan 1-alpha-D-glucosylmutase: Cyan7822_4288.
(6) 1-alpha-D-[(1->4)-alpha-D-Glucosyl](n-1)-alpha-D-glucopyranoside <=> alpha,alpha-Trehalose. 1-alpha-D-[(1->4)-alpha-D-Glucosyl](n-1)-alpha-D-glucopyranoside + H2O <=> alpha,alpha-Trehalose + Maltodextrin (R11256, EC 3.2.1.141). Catalysed by maltooligosyltrehalose trehalohydrolase: Cyan7822_4287.

Reaction sequence 10:
(1) Ammonia <=> L-Glutamine. ATP + L-Glutamate + Ammonia <=> ADP + Orthophosphate + L-Glutamine (R00253, EC 6.3.1.2). Catalysed by glutamine synthetase: Cyan7822_0613, Cyan7822_3398.
(2) L-Glutamine <=> Carbamoyl phosphate. 2 ATP + L-Glutamine + HCO3- + H2O <=> 2 ADP + Orthophosphate + L-Glutamate + Carbamoyl phosphate (R00575, EC 6.3.5.5). Catalysed by carbamoyl-phosphate synthase large subunit: Cyan7822_3179; carbamoyl-phosphate synthase small subunit: Cyan7822_0772.
(3) Carbamoyl phosphate <=> L-Citrulline. Carbamoyl phosphate + L-Ornithine <=> Orthophosphate + L-Citrulline (R01398, EC 2.1.3.3). Catalysed by ornithine carbamoyltransferase: Cyan7822_2782.
(4) L-Citrulline <=> N-(L-Arginino)succinate. ATP + L-Citrulline + L-Aspartate <=> AMP + Diphosphate + N-(L-Arginino)succinate (R01954, EC 6.3.4.5). Catalysed by argininosuccinate synthase: Cyan7822_0392.
(5) N-(L-Arginino)succinate <=> L-Arginine. N-(L-Arginino)succinate <=> Fumarate + L-Arginine (R01086, EC 4.3.2.1). Catalysed by argininosuccinate lyase: Cyan7822_3113.
(6) L-Arginine <=> CO2 + Ammonia. L-Arginine + 2 H2O <=> L-Ornithine + CO2 + 2 Ammonia (R13308, EC 3.5.3.27). Catalysed by arginine dihydrolase / ornithine cyclodeaminase: Cyan7822_0744.

Reaction sequence 11:
(1) L-Valine <=> 3-Methyl-2-oxobutanoic acid. Reaction R01214 (Cyan7822_1191), as in step 5 of reaction sequence 1.
(2) 3-Methyl-2-oxobutanoic acid <=> 2-Dehydropantoate. 5,10-Methylenetetrahydrofolate + 3-Methyl-2-oxobutanoic acid + H2O <=> Tetrahydrofolate + 2-Dehydropantoate (R01226, EC 2.1.2.11). Catalysed by 3-methyl-2-oxobutanoate hydroxymethyltransferase: Cyan7822_2073.
(3) 2-Dehydropantoate <=> (R)-Pantoate. (R)-Pantoate + NADP+ <=> 2-Dehydropantoate + NADPH + H+ (R02472, EC 1.1.1.169). Catalysed by 2-dehydropantoate 2-reductase: Cyan7822_1639.
(4) New starting compound: L-Aspartate <=> beta-Alanine. L-Aspartate <=> beta-Alanine + CO2 (R00489, EC 4.1.1.11). Catalysed by aspartate 1-decarboxylase: Cyan7822_1860.
(5) (R)-Pantoate + beta-Alanine <=> Pantothenate. ATP + (R)-Pantoate + beta-Alanine <=> AMP + Diphosphate + Pantothenate (R02473, EC 6.3.2.1). Catalysed by pantoate ligase / CMP/dCMP kinase: Cyan7822_5599.

Reaction sequence 12:
(1) 3-Methyl-2-oxobutanoic acid + Acetyl-CoA <=> alpha-Isopropylmalate. alpha-Isopropylmalate + CoA <=> Acetyl-CoA + 3-Methyl-2-oxobutanoic acid + H2O (R01213, EC 2.3.3.13). Catalysed by 2-isopropylmalate synthase: Cyan7822_3888, Cyan7822_4356, Cyan7822_4956.
(2) alpha-Isopropylmalate <=> (2R,3S)-3-Isopropylmalate. alpha-Isopropylmalate <=> 2-Isopropylmaleate + H2O (R03968, EC 4.2.1.33). Catalysed by 3-isopropylmalate/(R)-2-methylmalate dehydratase large subunit: Cyan7822_1145; 3-isopropylmalate/(R)-2-methylmalate dehydratase small subunit: Cyan7822_4259. Then: (2R,3S)-3-Isopropylmalate <=> 2-Isopropylmaleate + H2O (R04001, EC 4.2.1.33). Catalysed by 3-isopropylmalate/(R)-2-methylmalate dehydratase large subunit: Cyan7822_1145; 3-isopropylmalate/(R)-2-methylmalate dehydratase small subunit: Cyan7822_4259.
(3) (2R,3S)-3-Isopropylmalate => 4-Methyl-2-oxopentanoate. (2R,3S)-3-Isopropylmalate + NAD+ <=> (2S)-2-Isopropyl-3-oxosuccinate + NADH + H+ (R04426, EC 1.1.1.85). Catalysed by 3-isopropylmalate dehydrogenase: Cyan7822_3255. Then: 4-Methyl-2-oxopentanoate + CO2 <=> (2S)-2-Isopropyl-3-oxosuccinate (R01652). Non-enzymatic.

Reaction sequence 13:
(1) D-Glucose 1-phosphate <=> dTDP-glucose. dTTP + D-Glucose 1-phosphate <=> Diphosphate + dTDP-glucose (R02328, EC 2.7.7.24). Catalysed by glucose-1-phosphate thymidylyltransferase: Cyan7822_4161.
(2) dTDP-glucose <=> dTDP-4-oxo-6-deoxy-D-glucose. dTDP-glucose <=> dTDP-4-oxo-6-deoxy-D-glucose + H2O (R06513, EC 4.2.1.46). Catalysed by dTDP-glucose 4,6-dehydratase: Cyan7822_4162.
(3) dTDP-4-oxo-6-deoxy-D-glucose <=> dTDP-4-dehydro-beta-L-rhamnose (R06514, EC 5.1.3.13). Catalysed by dTDP-4-dehydrorhamnose 3,5-epimerase: Cyan7822_4159.
(4) dTDP-4-dehydro-beta-L-rhamnose <=> dTDP-L-rhamnose. dTDP-L-rhamnose + NADP+ <=> dTDP-4-dehydro-beta-L-rhamnose + NADPH + H+ (R02777, EC 1.1.1.133). Catalysed by dTDP-4-dehydrorhamnose reductase: Cyan7822_3752, Cyan7822_4160, Cyan7822_5881.

Reaction sequence 14:
(1) Lycopene <=> gamma-Carotene (R05341, EC 5.5.1.19). Catalysed by lycopene cyclase CruA: Cyan7822_0735; lycopene cyclase CruP: Cyan7822_3124.
(2) gamma-Carotene <=> beta-Carotene (R03824, EC 5.5.1.19). Catalysed by lycopene cyclase CruA: Cyan7822_0735; lycopene cyclase CruP: Cyan7822_3124.
(3) beta-Carotene <=> beta-Cryptoxanthin. beta-Carotene + 2 Reduced ferredoxin + H+ + Oxygen <=> beta-Cryptoxanthin + 2 Oxidized ferredoxin + H2O (R07558, EC 1.14.13.-). Catalysed by beta-carotene hydroxylase: Cyan7822_0629, Cyan7822_5374.
(4) beta-Cryptoxanthin <=> Zeaxanthin. beta-Cryptoxanthin + 2 Reduced ferredoxin + H+ + Oxygen <=> Zeaxanthin + 2 Oxidized ferredoxin + H2O (R07559, EC 1.14.13.-). Catalysed by beta-carotene hydroxylase: Cyan7822_0629, Cyan7822_5374.

Reaction sequence 15:
(1) Dimethylallyl diphosphate + Isopentenyl diphosphate <=> Geranyl diphosphate. Dimethylallyl diphosphate + Isopentenyl diphosphate <=> Diphosphate + Geranyl diphosphate (R01658, EC 2.5.1.1). Catalysed by geranylgeranyl diphosphate synthase, type II: Cyan7822_2713.
(2) Geranyl diphosphate + Isopentenyl diphosphate <=> trans,trans-Farnesyl diphosphate. Geranyl diphosphate + Isopentenyl diphosphate <=> Diphosphate + trans,trans-Farnesyl diphosphate (R02003, EC 2.5.1.10). Catalysed by geranylgeranyl diphosphate synthase, type II: Cyan7822_2713.
(3) trans,trans-Farnesyl diphosphate + Isopentenyl diphosphate <=> Geranylgeranyl diphosphate. trans,trans-Farnesyl diphosphate + Isopentenyl diphosphate <=> Diphosphate + Geranylgeranyl diphosphate (R02061, EC 2.5.1.29). Catalysed by geranylgeranyl diphosphate synthase, type II: Cyan7822_2713.

Reaction sequence 16:
(1) L-Serine <=> O-Acetyl-L-serine. L-Serine + Acetyl-CoA <=> O-Acetyl-L-serine + CoA (R00586, EC 2.3.1.30). Catalysed by serine O-acetyltransferase: Cyan7822_1585, Cyan7822_1693, Cyan7822_3670, Cyan7822_3995, Cyan7822_5066, Cyan7822_5211.
(2) O-Acetyl-L-serine + Hydrogen sulfide <=> L-Cysteine. O-Acetyl-L-serine + Hydrogen sulfide <=> L-Cysteine + Acetate (R00897, EC 2.5.1.47). Catalysed by cysteine synthase: Cyan7822_4177, Cyan7822_5337.

Reaction sequence 17 (genes listed for only part of it):
(1) Phytyl diphosphate + Homogentisate <=> 2-Methyl-6-phytylquinol. Phytyl diphosphate + Homogentisate <=> 2-Methyl-6-phytylquinol + Diphosphate + CO2 (R07500, EC 2.5.1.115). Catalysed by homogentisate phytyltransferase / homogentisate geranylgeranyltransferase: Cyan7822_0002.
(2) 2-Methyl-6-phytylquinol <=> 2,3-Dimethyl-5-phytylquinol. Reaction R07501. No gene is listed for this step.
(3) 2,3-Dimethyl-5-phytylquinol <=> gamma-Tocopherol (R07502, EC 5.5.1.24). Catalysed by tocopherol cyclase: Cyan7822_0003.
(4) gamma-Tocopherol <=> alpha-Tocopherol. S-Adenosyl-L-methionine + gamma-Tocopherol <=> S-Adenosyl-L-homocysteine + alpha-Tocopherol (R07236, EC 2.1.1.95). Catalysed by tocopherol O-methyltransferase: Cyan7822_0007.
(5) From the product of step 1: 2-Methyl-6-phytylquinol <=> delta-Tocopherol (R07503, EC 5.5.1.24). Catalysed by tocopherol cyclase: Cyan7822_0003.
(6) delta-Tocopherol <=> beta-Tocopherol. delta-Tocopherol + S-Adenosyl-L-methionine <=> beta-Tocopherol + S-Adenosyl-L-homocysteine (R07504, EC 2.1.1.95). Catalysed by tocopherol O-methyltransferase: Cyan7822_0007.
(7) From the substrate of step 1: Geranylgeranyl diphosphate + Homogentisate <=> 6-Geranylgeranyl-2-methylbenzene-1,4-diol. Geranylgeranyl diphosphate + Homogentisate <=> Diphosphate + 6-Geranylgeranyl-2-methylbenzene-1,4-diol + CO2 (R10708, EC 2.5.1.116). Catalysed by homogentisate phytyltransferase / homogentisate geranylgeranyltransferase: Cyan7822_0002.
(8) 6-Geranylgeranyl-2-methylbenzene-1,4-diol <=> 6-Geranylgeranyl-2,3-dimethylbenzene-1,4-diol. Reaction R10710. No gene is listed for this step.
(9) 6-Geranylgeranyl-2,3-dimethylbenzene-1,4-diol <=> gamma-Tocotrienol. gamma-Tocotrienol <=> 6-Geranylgeranyl-2,3-dimethylbenzene-1,4-diol (R10624, EC 5.5.1.24). Catalysed by tocopherol cyclase: Cyan7822_0003.
(10) gamma-Tocotrienol <=> alpha-Tocotrienol. S-Adenosyl-L-methionine + gamma-Tocotrienol <=> S-Adenosyl-L-homocysteine + alpha-Tocotrienol (R10491, EC 2.1.1.95). Catalysed by tocopherol O-methyltransferase: Cyan7822_0007.
(11) From the product of step 7: 6-Geranylgeranyl-2-methylbenzene-1,4-diol <=> delta-Tocotrienol. delta-Tocotrienol <=> 6-Geranylgeranyl-2-methylbenzene-1,4-diol (R10623, EC 5.5.1.24). Catalysed by tocopherol cyclase: Cyan7822_0003.
(12) delta-Tocotrienol <=> beta-Tocotrienol. S-Adenosyl-L-methionine + delta-Tocotrienol <=> S-Adenosyl-L-homocysteine + beta-Tocotrienol (R10492, EC 2.1.1.95). Catalysed by tocopherol O-methyltransferase: Cyan7822_0007.

Reaction sequence 18 (genes listed for only part of it):
(1) 5-Phospho-alpha-D-ribose 1-diphosphate <=> 1-(5-Phospho-D-ribosyl)-ATP. 1-(5-Phospho-D-ribosyl)-ATP + Diphosphate <=> ATP + 5-Phospho-alpha-D-ribose 1-diphosphate (R01071, EC 2.4.2.17). Catalysed by ATP phosphoribosyltransferase: Cyan7822_1885; ATP phosphoribosyltransferase regulatory subunit: Cyan7822_1060.
(2) 1-(5-Phospho-D-ribosyl)-ATP <=> Phosphoribosyl-AMP. 1-(5-Phospho-D-ribosyl)-ATP + H2O <=> Phosphoribosyl-AMP + Diphosphate (R04035, EC 3.6.1.31). Catalysed by phosphoribosyl-AMP cyclohydrolase / phosphoribosyl-ATP pyrophosphohydrolase: Cyan7822_2827.
(3) Phosphoribosyl-AMP <=> 5-(5-Phospho-D-ribosylaminoformimino)-1-(5-phosphoribosyl)-imidazole-4-carboxamide. Phosphoribosyl-AMP + H2O <=> 5-(5-Phospho-D-ribosylaminoformimino)-1-(5-phosphoribosyl)-imidazole-4-carboxamide (R04037, EC 3.5.4.19). Catalysed by phosphoribosyl-AMP cyclohydrolase / phosphoribosyl-ATP pyrophosphohydrolase: Cyan7822_2827.
(4) 5-(5-Phospho-D-ribosylaminoformimino)-1-(5-phosphoribosyl)-imidazole-4-carboxamide <=> N-(5'-Phospho-D-1'-ribulosylformimino)-5-amino-1-(5''-phospho-D-ribosyl)-4-imidazolecarboxamide (R04640, EC 5.3.1.16). Catalysed by phosphoribosylformimino-5-aminoimidazole carboxamide ribotide isomerase: Cyan7822_1507.
(5) N-(5'-Phospho-D-1'-ribulosylformimino)-5-amino-1-(5''-phospho-D-ribosyl)-4-imidazolecarboxamide <=> D-erythro-1-(Imidazol-4-yl)glycerol 3-phosphate. N-(5'-Phospho-D-1'-ribulosylformimino)-5-amino-1-(5''-phospho-D-ribosyl)-4-imidazolecarboxamide + L-Glutamine <=> D-erythro-1-(Imidazol-4-yl)glycerol 3-phosphate + 1-(5'-Phosphoribosyl)-5-amino-4-imidazolecarboxamide + L-Glutamate (R04558, EC 4.3.2.10). Catalysed by imidazole glycerol-phosphate synthase subunit HisF: Cyan7822_5409; imidazole glycerol-phosphate synthase subunit HisH: Cyan7822_0076.
(6) D-erythro-1-(Imidazol-4-yl)glycerol 3-phosphate <=> 3-(Imidazol-4-yl)-2-oxopropyl phosphate. D-erythro-1-(Imidazol-4-yl)glycerol 3-phosphate <=> 3-(Imidazol-4-yl)-2-oxopropyl phosphate + H2O (R03457, EC 4.2.1.19). Catalysed by imidazoleglycerol-phosphate dehydratase: Cyan7822_5576.
(7) 3-(Imidazol-4-yl)-2-oxopropyl phosphate <=> L-Histidinol phosphate. L-Histidinol phosphate + 2-Oxoglutarate <=> 3-(Imidazol-4-yl)-2-oxopropyl phosphate + L-Glutamate (R03243, EC 2.6.1.9). Catalysed by histidinol-phosphate aminotransferase: Cyan7822_5578.
(8) L-Histidinol phosphate <=> L-Histidinol. Reaction R03013. No gene is listed for this step.
(9) L-Histidinol <=> L-Histidinal. L-Histidinol + NAD+ <=> L-Histidinal + NADH + H+ (R03012, EC 1.1.1.23). Catalysed by histidinol dehydrogenase: Cyan7822_2269, Cyan7822_5327.
(10) L-Histidinal <=> L-Histidine. L-Histidinal + H2O + NAD+ <=> L-Histidine + NADH + H+ (R01163, EC 1.1.1.23). Catalysed by histidinol dehydrogenase: Cyan7822_2269, Cyan7822_5327.

This pathway is Biosynthesis of secondary metabolites - Gloeothece verrucosa.
KEGG pathway cyj01110
Class: Pathway map
